Transport, extracellular in an organism or community that the file does not name (part 1 of 4)
Subsystem of Skeletal Muscle ['T3(81363)'] (ACabbia/tissueModels-distance), a genome-scale metabolic model of an organism or community that the file does not name. It holds 618 reactions and 150 genes.
The model file names no subsystems; reactions are grouped by the subsystem or pathway that their identifiers have in BiGG, VMH, KEGG or MetaCyc, so a group may be only a fragment of its pathway.

- Glycylsarcosine + H2O ⇌ glycine + sarcosine in the cytoplasm. Hydrolysis of glycylsarcosine for uptake, encoded by HGNC:2073.
- L-alanine [extracellular space] + glycine [cytoplasm] + sodium(1+) [extracellular space] → L-alanine [cytoplasm] + glycine [extracellular space] + sodium(1+) [cytoplasm]. Y+LAT2 Utilized transport, encoded by HGNC:11064.
- L-alanine [cytoplasm] + L-cysteine [extracellular space] + sodium(1+) [extracellular space] → L-alanine [extracellular space] + L-cysteine [cytoplasm] + sodium(1+) [cytoplasm]. L-alanine/L-cysteine Na-dependent exchange (Cys-L in), encoded by HGNC:10942 or HGNC:10943.
- L-alanine [extracellular space] + L-cysteine [cytoplasm] + sodium(1+) [extracellular space] → L-alanine [cytoplasm] + L-cysteine [extracellular space] + sodium(1+) [cytoplasm]. L-alanine/L-cysteine Na-dependent exchange (Ala-L in), encoded by HGNC:10942 or HGNC:10943.
- L-alanine [cytoplasm] + sodium(1+) [extracellular space] + L-serine [extracellular space] → L-alanine [extracellular space] + sodium(1+) [cytoplasm] + L-serine [cytoplasm]. L-alanine/L-serine Na-dependent exchange (Ser-L in), encoded by HGNC:10942 or HGNC:10943.
- L-alanine [extracellular space] + sodium(1+) [extracellular space] + L-serine [cytoplasm] → L-alanine [cytoplasm] + sodium(1+) [cytoplasm] + L-serine [extracellular space]. L-alanine/L-serine Na-dependent exchange (Ala-L in), encoded by HGNC:10942 or HGNC:10943.
- L-alanine [cytoplasm] + sodium(1+) [extracellular space] + L-threonine [extracellular space] → L-alanine [extracellular space] + sodium(1+) [cytoplasm] + L-threonine [cytoplasm]. L-alanine/L-threonine Na-dependent exchange (Thr-L in), encoded by HGNC:10942 or HGNC:10943.
- L-alanine [extracellular space] + sodium(1+) [extracellular space] → L-alanine [cytoplasm] + sodium(1+) [cytoplasm]. Alanine-Sodium symporter, encoded by HGNC:11047 or HGNC:11057 or HGNC:11060 or HGNC:11061 or HGNC:13447 or HGNC:13448 or (HGNC:13557 and HGNC:27960) or HGNC:14679 or (HGNC:27960 and HGNC:29437).
- L-alanine [cytoplasm] + glycine [extracellular space] + sodium(1+) [extracellular space] → L-alanine [extracellular space] + glycine [cytoplasm] + sodium(1+) [cytoplasm]. Y+LAT2 Utilized transport, encoded by HGNC:11064.
- L-alanine [extracellular space] + sodium(1+) [extracellular space] + L-threonine [cytoplasm] → L-alanine [cytoplasm] + sodium(1+) [cytoplasm] + L-threonine [extracellular space]. L-alanine/L-threonine Na-dependent exchange (Ala-L in), encoded by HGNC:10942 or HGNC:10943.
- L-alanine [cytoplasm] + L-methionine [extracellular space] + sodium(1+) [extracellular space] → L-alanine [extracellular space] + L-methionine [cytoplasm] + sodium(1+) [cytoplasm]. Y+LAT2 Utilized transport, encoded by HGNC:11064.
- L-alanine [extracellular space] + L-methionine [cytoplasm] + sodium(1+) [extracellular space] → L-alanine [cytoplasm] + L-methionine [extracellular space] + sodium(1+) [cytoplasm]. Y+LAT2 Utilized transport, encoded by HGNC:11064.
- L-alanine [cytoplasm] + sodium(1+) [extracellular space] + L-tryptophan [extracellular space] → L-alanine [extracellular space] + sodium(1+) [cytoplasm] + L-tryptophan [cytoplasm]. Y+LAT2 Utilized transport, encoded by HGNC:11064.
- L-alanine [extracellular space] + sodium(1+) [extracellular space] + L-tryptophan [cytoplasm] → L-alanine [cytoplasm] + sodium(1+) [cytoplasm] + L-tryptophan [extracellular space]. Y+LAT2 Utilized transport, encoded by HGNC:11064.
- L-alanine [cytoplasm] + sodium(1+) [extracellular space] + L-phenylalanine [extracellular space] → L-alanine [extracellular space] + sodium(1+) [cytoplasm] + L-phenylalanine [cytoplasm]. Y+LAT2 Utilized transport, encoded by HGNC:11064.
- L-alanine [extracellular space] + sodium(1+) [extracellular space] + L-phenylalanine [cytoplasm] → L-alanine [cytoplasm] + sodium(1+) [cytoplasm] + L-phenylalanine [extracellular space]. Y+LAT2 Utilized transport, encoded by HGNC:11064.
- L-alanine [cytoplasm] + sodium(1+) [extracellular space] + L-tyrosine [extracellular space] → L-alanine [extracellular space] + sodium(1+) [cytoplasm] + L-tyrosine [cytoplasm]. Y+LAT2 Utilized transport, encoded by HGNC:11064.
- L-alanine [extracellular space] + sodium(1+) [extracellular space] + L-tyrosine [cytoplasm] → L-alanine [cytoplasm] + sodium(1+) [cytoplasm] + L-tyrosine [extracellular space]. Y+LAT2 Utilized transport, encoded by HGNC:11064.
- L-alanine [cytoplasm] + L-leucine [extracellular space] + sodium(1+) [extracellular space] → L-alanine [extracellular space] + L-leucine [cytoplasm] + sodium(1+) [cytoplasm]. Y+LAT2 Utilized transport, encoded by HGNC:11064.
- L-alanine [extracellular space] + L-leucine [cytoplasm] + sodium(1+) [extracellular space] → L-alanine [cytoplasm] + L-leucine [extracellular space] + sodium(1+) [cytoplasm]. Y+LAT2 Utilized transport, encoded by HGNC:11064.
- L-alanine [cytoplasm] + sodium(1+) [extracellular space] + L-proline [extracellular space] → L-alanine [extracellular space] + sodium(1+) [cytoplasm] + L-proline [cytoplasm]. Y+LAT2 Utilized transport, encoded by HGNC:11064.
- L-alanine [extracellular space] + sodium(1+) [extracellular space] + L-proline [cytoplasm] → L-alanine [cytoplasm] + sodium(1+) [cytoplasm] + L-proline [extracellular space]. Y+LAT2 Utilized transport, encoded by HGNC:11064.
- L-alanine [cytoplasm] + sodium(1+) [extracellular space] + L-valine [extracellular space] → L-alanine [extracellular space] + sodium(1+) [cytoplasm] + L-valine [cytoplasm]. Y+LAT2 Utilized transport, encoded by HGNC:11064.
- L-alanine [extracellular space] + sodium(1+) [extracellular space] + L-valine [cytoplasm] → L-alanine [cytoplasm] + sodium(1+) [cytoplasm] + L-valine [extracellular space]. Y+LAT2 Utilized transport, encoded by HGNC:11064.
- L-alanine [cytoplasm] + L-homoserine [extracellular space] + sodium(1+) [extracellular space] → L-alanine [extracellular space] + L-homoserine [cytoplasm] + sodium(1+) [cytoplasm]. Y+LAT2 Utilized transport, encoded by HGNC:11064.
- L-alanine [extracellular space] + L-homoserine [cytoplasm] + sodium(1+) [extracellular space] → L-alanine [cytoplasm] + L-homoserine [extracellular space] + sodium(1+) [cytoplasm]. Y+LAT2 Utilized transport, encoded by HGNC:11064.
- L-alanine [cytoplasm] + L-isoleucine [extracellular space] + sodium(1+) [extracellular space] → L-alanine [extracellular space] + L-isoleucine [cytoplasm] + sodium(1+) [cytoplasm]. Y+LAT2 Utilized transport, encoded by HGNC:11064.
- L-alanine [extracellular space] + L-isoleucine [cytoplasm] + sodium(1+) [extracellular space] → L-alanine [cytoplasm] + L-isoleucine [extracellular space] + sodium(1+) [cytoplasm]. Y+LAT2 Utilized transport, encoded by HGNC:11064.
- glycine [cytoplasm] + L-isoleucine [extracellular space] + sodium(1+) [extracellular space] → glycine [extracellular space] + L-isoleucine [cytoplasm] + sodium(1+) [cytoplasm]. Y+LAT2 Utilized transport, encoded by HGNC:11064.
- glycine [extracellular space] + sodium(1+) [extracellular space] → glycine [cytoplasm] + sodium(1+) [cytoplasm]. glycine transport via sodium symport, encoded by HGNC:11047 or HGNC:13447 or HGNC:13448 or (HGNC:13557 and HGNC:27960) or HGNC:14679 or (HGNC:27960 and HGNC:29437).
- L-glutamine [extracellular space] + glycine [cytoplasm] + sodium(1+) [extracellular space] → L-glutamine [cytoplasm] + glycine [extracellular space] + sodium(1+) [cytoplasm]. Y+LAT2 Utilized transport, encoded by HGNC:11064.
- L-glutamine [cytoplasm] + glycine [extracellular space] + sodium(1+) [extracellular space] → L-glutamine [extracellular space] + glycine [cytoplasm] + sodium(1+) [cytoplasm]. Y+LAT2 Utilized transport, encoded by HGNC:11064.
- L-glutamine [extracellular space] + sodium(1+) [extracellular space] → L-glutamine [cytoplasm] + sodium(1+) [cytoplasm]. L-glutamine reversible transport via sodium symport, encoded by HGNC:11047 or HGNC:13447 or HGNC:13448 or (HGNC:13557 and HGNC:27960) or HGNC:14679 or (HGNC:27960 and HGNC:29437).
- L-glutamine [cytoplasm] + L-methionine [extracellular space] + sodium(1+) [extracellular space] → L-glutamine [extracellular space] + L-methionine [cytoplasm] + sodium(1+) [cytoplasm]. Y+LAT2 Utilized transport, encoded by HGNC:11064.
- L-glutamine [extracellular space] + L-methionine [cytoplasm] + sodium(1+) [extracellular space] → L-glutamine [cytoplasm] + L-methionine [extracellular space] + sodium(1+) [cytoplasm]. Y+LAT2 Utilized transport, encoded by HGNC:11064.
- L-glutamine [cytoplasm] + sodium(1+) [extracellular space] + L-tryptophan [extracellular space] → L-glutamine [extracellular space] + sodium(1+) [cytoplasm] + L-tryptophan [cytoplasm]. Y+LAT2 Utilized transport, encoded by HGNC:11064.
- L-glutamine [extracellular space] + sodium(1+) [extracellular space] + L-tryptophan [cytoplasm] → L-glutamine [cytoplasm] + sodium(1+) [cytoplasm] + L-tryptophan [extracellular space]. Y+LAT2 Utilized transport, encoded by HGNC:11064.
- L-glutamine [cytoplasm] + sodium(1+) [extracellular space] + L-phenylalanine [extracellular space] → L-glutamine [extracellular space] + sodium(1+) [cytoplasm] + L-phenylalanine [cytoplasm]. Y+LAT2 Utilized transport, encoded by HGNC:11064.
- L-glutamine [extracellular space] + sodium(1+) [extracellular space] + L-phenylalanine [cytoplasm] → L-glutamine [cytoplasm] + sodium(1+) [cytoplasm] + L-phenylalanine [extracellular space]. Y+LAT2 Utilized transport, encoded by HGNC:11064.
- L-glutamine [cytoplasm] + sodium(1+) [extracellular space] + L-tyrosine [extracellular space] → L-glutamine [extracellular space] + sodium(1+) [cytoplasm] + L-tyrosine [cytoplasm]. Y+LAT2 Utilized transport, encoded by HGNC:11064.
- L-glutamine [extracellular space] + sodium(1+) [extracellular space] + L-tyrosine [cytoplasm] → L-glutamine [cytoplasm] + sodium(1+) [cytoplasm] + L-tyrosine [extracellular space]. Y+LAT2 Utilized transport, encoded by HGNC:11064.
- L-glutamine [cytoplasm] + L-leucine [extracellular space] + sodium(1+) [extracellular space] → L-glutamine [extracellular space] + L-leucine [cytoplasm] + sodium(1+) [cytoplasm]. Y+LAT2 Utilized transport, encoded by HGNC:11064.
- L-glutamine [extracellular space] + L-leucine [cytoplasm] + sodium(1+) [extracellular space] → L-glutamine [cytoplasm] + L-leucine [extracellular space] + sodium(1+) [cytoplasm]. Y+LAT2 Utilized transport, encoded by HGNC:11064.
- L-glutamine [cytoplasm] + sodium(1+) [extracellular space] + L-proline [extracellular space] → L-glutamine [extracellular space] + sodium(1+) [cytoplasm] + L-proline [cytoplasm]. Y+LAT2 Utilized transport, encoded by HGNC:11064.
- L-glutamine [extracellular space] + sodium(1+) [extracellular space] + L-proline [cytoplasm] → L-glutamine [cytoplasm] + sodium(1+) [cytoplasm] + L-proline [extracellular space]. Y+LAT2 Utilized transport, encoded by HGNC:11064.
- L-glutamine [cytoplasm] + sodium(1+) [extracellular space] + L-valine [extracellular space] → L-glutamine [extracellular space] + sodium(1+) [cytoplasm] + L-valine [cytoplasm]. Y+LAT2 Utilized transport, encoded by HGNC:11064.
- L-glutamine [extracellular space] + sodium(1+) [extracellular space] + L-valine [cytoplasm] → L-glutamine [cytoplasm] + sodium(1+) [cytoplasm] + L-valine [extracellular space]. Y+LAT2 Utilized transport, encoded by HGNC:11064.
- L-glutamine [cytoplasm] + L-homoserine [extracellular space] + sodium(1+) [extracellular space] → L-glutamine [extracellular space] + L-homoserine [cytoplasm] + sodium(1+) [cytoplasm]. Y+LAT2 Utilized transport, encoded by HGNC:11064.
- L-glutamine [extracellular space] + L-homoserine [cytoplasm] + sodium(1+) [extracellular space] → L-glutamine [cytoplasm] + L-homoserine [extracellular space] + sodium(1+) [cytoplasm]. Y+LAT2 Utilized transport, encoded by HGNC:11064.
- L-glutamine [cytoplasm] + L-isoleucine [extracellular space] + sodium(1+) [extracellular space] → L-glutamine [extracellular space] + L-isoleucine [cytoplasm] + sodium(1+) [cytoplasm]. Y+LAT2 Utilized transport, encoded by HGNC:11064.
- L-glutamine [extracellular space] + L-isoleucine [cytoplasm] + sodium(1+) [extracellular space] → L-glutamine [cytoplasm] + L-isoleucine [extracellular space] + sodium(1+) [cytoplasm]. Y+LAT2 Utilized transport, encoded by HGNC:11064.
- L-isoleucine [extracellular space] + sodium(1+) [extracellular space] + L-serine [cytoplasm] → L-isoleucine [cytoplasm] + sodium(1+) [cytoplasm] + L-serine [extracellular space]. Y+LAT2 Utilized transport, encoded by HGNC:11064.
- glycine [extracellular space] + L-isoleucine [cytoplasm] + sodium(1+) [extracellular space] → glycine [cytoplasm] + L-isoleucine [extracellular space] + sodium(1+) [cytoplasm]. Y+LAT2 Utilized transport, encoded by HGNC:11064.
- glycine [cytoplasm] + sodium(1+) [extracellular space] + L-serine [extracellular space] → glycine [extracellular space] + sodium(1+) [cytoplasm] + L-serine [cytoplasm]. Y+LAT2 Utilized transport, encoded by HGNC:11064.
- glycine [extracellular space] + sodium(1+) [extracellular space] + L-serine [cytoplasm] → glycine [cytoplasm] + sodium(1+) [cytoplasm] + L-serine [extracellular space]. Y+LAT2 Utilized transport, encoded by HGNC:11064.
- glycine [cytoplasm] + L-methionine [extracellular space] + sodium(1+) [extracellular space] → glycine [extracellular space] + L-methionine [cytoplasm] + sodium(1+) [cytoplasm]. Y+LAT2 Utilized transport, encoded by HGNC:11064.
- glycine [extracellular space] + L-methionine [cytoplasm] + sodium(1+) [extracellular space] → glycine [cytoplasm] + L-methionine [extracellular space] + sodium(1+) [cytoplasm]. Y+LAT2 Utilized transport, encoded by HGNC:11064.
- glycine [cytoplasm] + sodium(1+) [extracellular space] + L-tryptophan [extracellular space] → glycine [extracellular space] + sodium(1+) [cytoplasm] + L-tryptophan [cytoplasm]. Y+LAT2 Utilized transport, encoded by HGNC:11064.
- glycine [extracellular space] + sodium(1+) [extracellular space] + L-tryptophan [cytoplasm] → glycine [cytoplasm] + sodium(1+) [cytoplasm] + L-tryptophan [extracellular space]. Y+LAT2 Utilized transport, encoded by HGNC:11064.
- glycine [cytoplasm] + sodium(1+) [extracellular space] + L-phenylalanine [extracellular space] → glycine [extracellular space] + sodium(1+) [cytoplasm] + L-phenylalanine [cytoplasm]. Y+LAT2 Utilized transport, encoded by HGNC:11064.
- glycine [extracellular space] + sodium(1+) [extracellular space] + L-phenylalanine [cytoplasm] → glycine [cytoplasm] + sodium(1+) [cytoplasm] + L-phenylalanine [extracellular space]. Y+LAT2 Utilized transport, encoded by HGNC:11064.
- glycine [cytoplasm] + sodium(1+) [extracellular space] + L-tyrosine [extracellular space] → glycine [extracellular space] + sodium(1+) [cytoplasm] + L-tyrosine [cytoplasm]. Y+LAT2 Utilized transport, encoded by HGNC:11064.
- glycine [extracellular space] + sodium(1+) [extracellular space] + L-tyrosine [cytoplasm] → glycine [cytoplasm] + sodium(1+) [cytoplasm] + L-tyrosine [extracellular space]. Y+LAT2 Utilized transport, encoded by HGNC:11064.
- L-cysteine [extracellular space] + glycine [cytoplasm] + sodium(1+) [extracellular space] → L-cysteine [cytoplasm] + glycine [extracellular space] + sodium(1+) [cytoplasm]. Y+LAT2 Utilized transport, encoded by HGNC:11064.
- L-cysteine [cytoplasm] + sodium(1+) [extracellular space] + L-serine [extracellular space] → L-cysteine [extracellular space] + sodium(1+) [cytoplasm] + L-serine [cytoplasm]. L-serine/L-cysteine Na-dependent exchange (Ser-L in), encoded by HGNC:10942 or HGNC:10943.
- L-cysteine [extracellular space] + sodium(1+) [extracellular space] + L-serine [cytoplasm] → L-cysteine [cytoplasm] + sodium(1+) [cytoplasm] + L-serine [extracellular space]. L-serine/L-cysteine Na-dependent exchange (Cys-L in), encoded by HGNC:10942 or HGNC:10943.
- L-cysteine [cytoplasm] + sodium(1+) [extracellular space] + L-threonine [extracellular space] → L-cysteine [extracellular space] + sodium(1+) [cytoplasm] + L-threonine [cytoplasm]. L-cysteine/L-threonine Na-dependent exchange (Thr-L in), encoded by HGNC:10942 or HGNC:10943.
- L-cysteine [extracellular space] + sodium(1+) [extracellular space] + L-threonine [cytoplasm] → L-cysteine [cytoplasm] + sodium(1+) [cytoplasm] + L-threonine [extracellular space]. L-cysteine/L-threonine Na-dependent exchange (Cys-L in), encoded by HGNC:10942 or HGNC:10943.
- L-cysteine [cytoplasm] + glycine [extracellular space] + sodium(1+) [extracellular space] → L-cysteine [extracellular space] + glycine [cytoplasm] + sodium(1+) [cytoplasm]. Y+LAT2 Utilized transport, encoded by HGNC:11064.
- L-cysteine [extracellular space] + L-methionine [cytoplasm] + sodium(1+) [extracellular space] → L-cysteine [cytoplasm] + L-methionine [extracellular space] + sodium(1+) [cytoplasm]. Y+LAT2 Utilized transport, encoded by HGNC:11064.
- L-cysteine [cytoplasm] + L-methionine [extracellular space] + sodium(1+) [extracellular space] → L-cysteine [extracellular space] + L-methionine [cytoplasm] + sodium(1+) [cytoplasm]. Y+LAT2 Utilized transport, encoded by HGNC:11064.
- L-cysteine [extracellular space] + sodium(1+) [extracellular space] + L-tryptophan [cytoplasm] → L-cysteine [cytoplasm] + sodium(1+) [cytoplasm] + L-tryptophan [extracellular space]. Y+LAT2 Utilized transport, encoded by HGNC:11064.
- L-cysteine [cytoplasm] + sodium(1+) [extracellular space] + L-tryptophan [extracellular space] → L-cysteine [extracellular space] + sodium(1+) [cytoplasm] + L-tryptophan [cytoplasm]. Y+LAT2 Utilized transport, encoded by HGNC:11064.
- L-cysteine [extracellular space] + sodium(1+) [extracellular space] + L-phenylalanine [cytoplasm] → L-cysteine [cytoplasm] + sodium(1+) [cytoplasm] + L-phenylalanine [extracellular space]. Y+LAT2 Utilized transport, encoded by HGNC:11064.
- L-cysteine [cytoplasm] + sodium(1+) [extracellular space] + L-phenylalanine [extracellular space] → L-cysteine [extracellular space] + sodium(1+) [cytoplasm] + L-phenylalanine [cytoplasm]. Y+LAT2 Utilized transport, encoded by HGNC:11064.
- L-cysteine [extracellular space] + sodium(1+) [extracellular space] + L-tyrosine [cytoplasm] → L-cysteine [cytoplasm] + sodium(1+) [cytoplasm] + L-tyrosine [extracellular space]. Y+LAT2 Utilized transport, encoded by HGNC:11064.
- L-cysteine [cytoplasm] + sodium(1+) [extracellular space] + L-tyrosine [extracellular space] → L-cysteine [extracellular space] + sodium(1+) [cytoplasm] + L-tyrosine [cytoplasm]. Y+LAT2 Utilized transport, encoded by HGNC:11064.
- L-cysteine [extracellular space] + L-leucine [cytoplasm] + sodium(1+) [extracellular space] → L-cysteine [cytoplasm] + L-leucine [extracellular space] + sodium(1+) [cytoplasm]. Y+LAT2 Utilized transport, encoded by HGNC:11064.
- L-cysteine [cytoplasm] + L-leucine [extracellular space] + sodium(1+) [extracellular space] → L-cysteine [extracellular space] + L-leucine [cytoplasm] + sodium(1+) [cytoplasm]. Y+LAT2 Utilized transport, encoded by HGNC:11064.
- L-cysteine [extracellular space] + sodium(1+) [extracellular space] + L-proline [cytoplasm] → L-cysteine [cytoplasm] + sodium(1+) [cytoplasm] + L-proline [extracellular space]. Y+LAT2 Utilized transport, encoded by HGNC:11064.
- L-cysteine [cytoplasm] + sodium(1+) [extracellular space] + L-proline [extracellular space] → L-cysteine [extracellular space] + sodium(1+) [cytoplasm] + L-proline [cytoplasm]. Y+LAT2 Utilized transport, encoded by HGNC:11064.
- L-cysteine [extracellular space] + sodium(1+) [extracellular space] + L-valine [cytoplasm] → L-cysteine [cytoplasm] + sodium(1+) [cytoplasm] + L-valine [extracellular space]. Y+LAT2 Utilized transport, encoded by HGNC:11064.
- L-cysteine [cytoplasm] + sodium(1+) [extracellular space] + L-valine [extracellular space] → L-cysteine [extracellular space] + sodium(1+) [cytoplasm] + L-valine [cytoplasm]. Y+LAT2 Utilized transport, encoded by HGNC:11064.
- L-cysteine [extracellular space] + L-homoserine [cytoplasm] + sodium(1+) [extracellular space] → L-cysteine [cytoplasm] + L-homoserine [extracellular space] + sodium(1+) [cytoplasm]. Y+LAT2 Utilized transport, encoded by HGNC:11064.
- L-cysteine [cytoplasm] + L-homoserine [extracellular space] + sodium(1+) [extracellular space] → L-cysteine [extracellular space] + L-homoserine [cytoplasm] + sodium(1+) [cytoplasm]. Y+LAT2 Utilized transport, encoded by HGNC:11064.
- L-cysteine [extracellular space] + L-isoleucine [cytoplasm] + sodium(1+) [extracellular space] → L-cysteine [cytoplasm] + L-isoleucine [extracellular space] + sodium(1+) [cytoplasm]. Y+LAT2 Utilized transport, encoded by HGNC:11064.
- L-cysteine [cytoplasm] + L-isoleucine [extracellular space] + sodium(1+) [extracellular space] → L-cysteine [extracellular space] + L-isoleucine [cytoplasm] + sodium(1+) [cytoplasm]. Y+LAT2 Utilized transport, encoded by HGNC:11064.
- L-cysteine [extracellular space] + L-lysinium(1+) [cytoplasm] + sodium(1+) [extracellular space] → L-cysteine [cytoplasm] + L-lysinium(1+) [extracellular space] + sodium(1+) [cytoplasm]. Y+LAT2 Utilized transport, encoded by HGNC:11064.
- L-lysinium(1+) [extracellular space] + sodium(1+) [extracellular space] → L-lysinium(1+) [cytoplasm] + sodium(1+) [cytoplasm]. L-lysine transport in via sodium symport, encoded by HGNC:10969 or HGNC:11047.
- L-lysinium(1+) [extracellular space] + ornithine [cytoplasm] ⇌ L-lysinium(1+) [cytoplasm] + ornithine [extracellular space]. Y+LAT2 Utilized transport, encoded by HGNC:11064.
- L-histidine [cytoplasm] + L-lysinium(1+) [extracellular space] ⇌ L-histidine [extracellular space] + L-lysinium(1+) [cytoplasm]. Y+LAT2 Utilized transport, encoded by HGNC:11064.
- L-histidine [extracellular space] + sodium(1+) [extracellular space] → L-histidine [cytoplasm] + sodium(1+) [cytoplasm]. L-histidine transport in via sodium symport, encoded by HGNC:11047 or HGNC:13448.
- L-argininium(1+) [extracellular space] + L-histidine [cytoplasm] ⇌ L-argininium(1+) [cytoplasm] + L-histidine [extracellular space]. Y+LAT2 Utilized transport, encoded by HGNC:11064.
- L-argininium(1+) [extracellular space] + ornithine [cytoplasm] ⇌ L-argininium(1+) [cytoplasm] + ornithine [extracellular space]. Y+LAT2 Utilized transport, encoded by HGNC:11064.
- L-argininium(1+) [extracellular space] + L-citrulline [cytoplasm] ⇌ L-argininium(1+) [cytoplasm] + L-citrulline [extracellular space]. Y+LAT2 Utilized transport, encoded by HGNC:11064.
- L-argininium(1+) [cytoplasm] + glycine [extracellular space] + sodium(1+) [extracellular space] → L-argininium(1+) [extracellular space] + glycine [cytoplasm] + sodium(1+) [cytoplasm]. Y+LAT2 Utilized transport, encoded by HGNC:11064.
- glycine [cytoplasm] + L-leucine [extracellular space] + sodium(1+) [extracellular space] → glycine [extracellular space] + L-leucine [cytoplasm] + sodium(1+) [cytoplasm]. Y+LAT2 Utilized transport, encoded by HGNC:11064.
- glycine [extracellular space] + L-leucine [cytoplasm] + sodium(1+) [extracellular space] → glycine [cytoplasm] + L-leucine [extracellular space] + sodium(1+) [cytoplasm]. Y+LAT2 Utilized transport, encoded by HGNC:11064.
- glycine [cytoplasm] + sodium(1+) [extracellular space] + L-proline [extracellular space] → glycine [extracellular space] + sodium(1+) [cytoplasm] + L-proline [cytoplasm]. Y+LAT2 Utilized transport, encoded by HGNC:11064.
- glycine [extracellular space] + sodium(1+) [extracellular space] + L-proline [cytoplasm] → glycine [cytoplasm] + sodium(1+) [cytoplasm] + L-proline [extracellular space]. Y+LAT2 Utilized transport, encoded by HGNC:11064.
- L-asparagine [extracellular space] + glycine [cytoplasm] + sodium(1+) [extracellular space] → L-asparagine [cytoplasm] + glycine [extracellular space] + sodium(1+) [cytoplasm]. Y+LAT2 Utilized transport, encoded by HGNC:11064.
- L-asparagine [cytoplasm] + glycine [extracellular space] + sodium(1+) [extracellular space] → L-asparagine [extracellular space] + glycine [cytoplasm] + sodium(1+) [cytoplasm]. Y+LAT2 Utilized transport, encoded by HGNC:11064.
- L-asparagine [extracellular space] + sodium(1+) [extracellular space] → L-asparagine [cytoplasm] + sodium(1+) [cytoplasm]. L-asparagine transport in via sodium symport, encoded by HGNC:11047 or HGNC:13447 or HGNC:13448 or (HGNC:13557 and HGNC:27960) or HGNC:14679 or (HGNC:27960 and HGNC:29437).
- L-asparagine [cytoplasm] + L-methionine [extracellular space] + sodium(1+) [extracellular space] → L-asparagine [extracellular space] + L-methionine [cytoplasm] + sodium(1+) [cytoplasm]. Y+LAT2 Utilized transport, encoded by HGNC:11064.
- L-asparagine [extracellular space] + L-methionine [cytoplasm] + sodium(1+) [extracellular space] → L-asparagine [cytoplasm] + L-methionine [extracellular space] + sodium(1+) [cytoplasm]. Y+LAT2 Utilized transport, encoded by HGNC:11064.
- L-asparagine [cytoplasm] + sodium(1+) [extracellular space] + L-tryptophan [extracellular space] → L-asparagine [extracellular space] + sodium(1+) [cytoplasm] + L-tryptophan [cytoplasm]. Y+LAT2 Utilized transport, encoded by HGNC:11064.
- L-asparagine [extracellular space] + sodium(1+) [extracellular space] + L-tryptophan [cytoplasm] → L-asparagine [cytoplasm] + sodium(1+) [cytoplasm] + L-tryptophan [extracellular space]. Y+LAT2 Utilized transport, encoded by HGNC:11064.
- L-asparagine [cytoplasm] + sodium(1+) [extracellular space] + L-phenylalanine [extracellular space] → L-asparagine [extracellular space] + sodium(1+) [cytoplasm] + L-phenylalanine [cytoplasm]. Y+LAT2 Utilized transport, encoded by HGNC:11064.
- L-asparagine [extracellular space] + sodium(1+) [extracellular space] + L-phenylalanine [cytoplasm] → L-asparagine [cytoplasm] + sodium(1+) [cytoplasm] + L-phenylalanine [extracellular space]. Y+LAT2 Utilized transport, encoded by HGNC:11064.
- L-asparagine [cytoplasm] + sodium(1+) [extracellular space] + L-tyrosine [extracellular space] → L-asparagine [extracellular space] + sodium(1+) [cytoplasm] + L-tyrosine [cytoplasm]. Y+LAT2 Utilized transport, encoded by HGNC:11064.
- L-asparagine [extracellular space] + sodium(1+) [extracellular space] + L-tyrosine [cytoplasm] → L-asparagine [cytoplasm] + sodium(1+) [cytoplasm] + L-tyrosine [extracellular space]. Y+LAT2 Utilized transport, encoded by HGNC:11064.
- L-asparagine [cytoplasm] + L-leucine [extracellular space] + sodium(1+) [extracellular space] → L-asparagine [extracellular space] + L-leucine [cytoplasm] + sodium(1+) [cytoplasm]. Y+LAT2 Utilized transport, encoded by HGNC:11064.
- L-asparagine [extracellular space] + L-leucine [cytoplasm] + sodium(1+) [extracellular space] → L-asparagine [cytoplasm] + L-leucine [extracellular space] + sodium(1+) [cytoplasm]. Y+LAT2 Utilized transport, encoded by HGNC:11064.
- L-asparagine [cytoplasm] + sodium(1+) [extracellular space] + L-proline [extracellular space] → L-asparagine [extracellular space] + sodium(1+) [cytoplasm] + L-proline [cytoplasm]. Y+LAT2 Utilized transport, encoded by HGNC:11064.
- L-asparagine [extracellular space] + sodium(1+) [extracellular space] + L-proline [cytoplasm] → L-asparagine [cytoplasm] + sodium(1+) [cytoplasm] + L-proline [extracellular space]. Y+LAT2 Utilized transport, encoded by HGNC:11064.
- L-asparagine [cytoplasm] + sodium(1+) [extracellular space] + L-valine [extracellular space] → L-asparagine [extracellular space] + sodium(1+) [cytoplasm] + L-valine [cytoplasm]. Y+LAT2 Utilized transport, encoded by HGNC:11064.
- L-asparagine [extracellular space] + sodium(1+) [extracellular space] + L-valine [cytoplasm] → L-asparagine [cytoplasm] + sodium(1+) [cytoplasm] + L-valine [extracellular space]. Y+LAT2 Utilized transport, encoded by HGNC:11064.
- L-asparagine [cytoplasm] + L-homoserine [extracellular space] + sodium(1+) [extracellular space] → L-asparagine [extracellular space] + L-homoserine [cytoplasm] + sodium(1+) [cytoplasm]. Y+LAT2 Utilized transport, encoded by HGNC:11064.
- L-asparagine [extracellular space] + L-homoserine [cytoplasm] + sodium(1+) [extracellular space] → L-asparagine [cytoplasm] + L-homoserine [extracellular space] + sodium(1+) [cytoplasm]. Y+LAT2 Utilized transport, encoded by HGNC:11064.
- L-asparagine [cytoplasm] + L-isoleucine [extracellular space] + sodium(1+) [extracellular space] → L-asparagine [extracellular space] + L-isoleucine [cytoplasm] + sodium(1+) [cytoplasm]. Y+LAT2 Utilized transport, encoded by HGNC:11064.
- L-asparagine [extracellular space] + L-isoleucine [cytoplasm] + sodium(1+) [extracellular space] → L-asparagine [cytoplasm] + L-isoleucine [extracellular space] + sodium(1+) [cytoplasm]. Y+LAT2 Utilized transport, encoded by HGNC:11064.
- L-isoleucine [extracellular space] + L-methionine [cytoplasm] + sodium(1+) [extracellular space] → L-isoleucine [cytoplasm] + L-methionine [extracellular space] + sodium(1+) [cytoplasm]. Y+LAT2 Utilized transport, encoded by HGNC:11064.
- L-isoleucine [cytoplasm] + sodium(1+) [extracellular space] + L-serine [extracellular space] → L-isoleucine [extracellular space] + sodium(1+) [cytoplasm] + L-serine [cytoplasm]. Y+LAT2 Utilized transport, encoded by HGNC:11064.
- L-isoleucine [extracellular space] + sodium(1+) [extracellular space] + L-tryptophan [cytoplasm] → L-isoleucine [cytoplasm] + sodium(1+) [cytoplasm] + L-tryptophan [extracellular space]. Y+LAT2 Utilized transport, encoded by HGNC:11064.
- L-isoleucine [cytoplasm] + L-methionine [extracellular space] + sodium(1+) [extracellular space] → L-isoleucine [extracellular space] + L-methionine [cytoplasm] + sodium(1+) [cytoplasm]. Y+LAT2 Utilized transport, encoded by HGNC:11064.
- L-isoleucine [extracellular space] + sodium(1+) [extracellular space] + L-phenylalanine [cytoplasm] → L-isoleucine [cytoplasm] + sodium(1+) [cytoplasm] + L-phenylalanine [extracellular space]. Y+LAT2 Utilized transport, encoded by HGNC:11064.
- L-isoleucine [cytoplasm] + sodium(1+) [extracellular space] + L-tryptophan [extracellular space] → L-isoleucine [extracellular space] + sodium(1+) [cytoplasm] + L-tryptophan [cytoplasm]. Y+LAT2 Utilized transport, encoded by HGNC:11064.
- L-isoleucine [extracellular space] + sodium(1+) [extracellular space] + L-tyrosine [cytoplasm] → L-isoleucine [cytoplasm] + sodium(1+) [cytoplasm] + L-tyrosine [extracellular space]. Y+LAT2 Utilized transport, encoded by HGNC:11064.
- L-isoleucine [cytoplasm] + sodium(1+) [extracellular space] + L-phenylalanine [extracellular space] → L-isoleucine [extracellular space] + sodium(1+) [cytoplasm] + L-phenylalanine [cytoplasm]. Y+LAT2 Utilized transport, encoded by HGNC:11064.
- L-isoleucine [extracellular space] + L-leucine [cytoplasm] + sodium(1+) [extracellular space] → L-isoleucine [cytoplasm] + L-leucine [extracellular space] + sodium(1+) [cytoplasm]. Y+LAT2 Utilized transport, encoded by HGNC:11064.
- L-isoleucine [cytoplasm] + sodium(1+) [extracellular space] + L-tyrosine [extracellular space] → L-isoleucine [extracellular space] + sodium(1+) [cytoplasm] + L-tyrosine [cytoplasm]. Y+LAT2 Utilized transport, encoded by HGNC:11064.
- L-isoleucine [extracellular space] + sodium(1+) [extracellular space] + L-proline [cytoplasm] → L-isoleucine [cytoplasm] + sodium(1+) [cytoplasm] + L-proline [extracellular space]. Y+LAT2 Utilized transport, encoded by HGNC:11064.
- L-isoleucine [cytoplasm] + L-leucine [extracellular space] + sodium(1+) [extracellular space] → L-isoleucine [extracellular space] + L-leucine [cytoplasm] + sodium(1+) [cytoplasm]. Y+LAT2 Utilized transport, encoded by HGNC:11064.
- L-isoleucine [extracellular space] + sodium(1+) [extracellular space] + L-valine [cytoplasm] → L-isoleucine [cytoplasm] + sodium(1+) [cytoplasm] + L-valine [extracellular space]. Y+LAT2 Utilized transport, encoded by HGNC:11064.
- L-isoleucine [cytoplasm] + sodium(1+) [extracellular space] + L-proline [extracellular space] → L-isoleucine [extracellular space] + sodium(1+) [cytoplasm] + L-proline [cytoplasm]. Y+LAT2 Utilized transport, encoded by HGNC:11064.
- L-isoleucine [extracellular space] + sodium(1+) [extracellular space] + L-threonine [cytoplasm] → L-isoleucine [cytoplasm] + sodium(1+) [cytoplasm] + L-threonine [extracellular space]. Y+LAT2 Utilized transport, encoded by HGNC:11064.
- L-isoleucine [cytoplasm] + sodium(1+) [extracellular space] + L-valine [extracellular space] → L-isoleucine [extracellular space] + sodium(1+) [cytoplasm] + L-valine [cytoplasm]. Y+LAT2 Utilized transport, encoded by HGNC:11064.
- L-homoserine [cytoplasm] + L-isoleucine [extracellular space] + sodium(1+) [extracellular space] → L-homoserine [extracellular space] + L-isoleucine [cytoplasm] + sodium(1+) [cytoplasm]. Y+LAT2 Utilized transport, encoded by HGNC:11064.
- L-homoserine [extracellular space] + sodium(1+) [extracellular space] → L-homoserine [cytoplasm] + sodium(1+) [cytoplasm]. L-homoserine via sodium symport, encoded by HGNC:11057 or HGNC:11060 or HGNC:11061.
- glycine [extracellular space] + L-homoserine [cytoplasm] + sodium(1+) [extracellular space] → glycine [cytoplasm] + L-homoserine [extracellular space] + sodium(1+) [cytoplasm]. Y+LAT2 Utilized transport, encoded by HGNC:11064.
- glycine [cytoplasm] + sodium(1+) [extracellular space] + L-valine [extracellular space] → glycine [extracellular space] + sodium(1+) [cytoplasm] + L-valine [cytoplasm]. Y+LAT2 Utilized transport, encoded by HGNC:11064.
- glycine [extracellular space] + sodium(1+) [extracellular space] + L-valine [cytoplasm] → glycine [cytoplasm] + sodium(1+) [cytoplasm] + L-valine [extracellular space]. Y+LAT2 Utilized transport, encoded by HGNC:11064.